One subsystem of Mada85 (Talon-Jost/SynCom), a genome-scale metabolic model of an organism or community that the file does not name: 29 reactions and 5 genes.

reaction | equation | compartment | EC | gene rule | PMID
3-Hydroxypropionyl-CoA hydro-lyase | 3-Hydroxypropanoyl-CoA ⇌ H2O + Acrylyl-CoA | cytosol | 4.2.1.17 | gnl_DSMZ_unitig_0_quiver_consensus_3280824_3278668 or gnl_DSMZ_unitig_0_quiver_consensus_41899_44052 or gnl_DSMZ_unitig_0_quiver_consensus_708447_707575 | -
(S)-3-Hydroxybutanoyl-CoA 3-epimerase | (S)-3-Hydroxybutyryl-CoA ⇌ (R)-3-Hydroxybutanoyl-CoA | cytosol | 5.1.2.3 | gnl_DSMZ_unitig_0_quiver_consensus_1452115_1450217 or gnl_DSMZ_unitig_0_quiver_consensus_3280815_3278662 or gnl_DSMZ_unitig_0_quiver_consensus_41899_44052 | -
3-cis-Dodecenoyl-CoA delta3-cis-delta2-trans-isomerase | (3Z)-Dodecenoyl-CoA ⇌ H+ + (2E)-Dodecenoyl-CoA | cytosol | 5.3.3.8 | gnl_DSMZ_unitig_0_quiver_consensus_3280824_3278668 or gnl_DSMZ_unitig_0_quiver_consensus_41899_44052 | -
(S)-3-Hydroxydodecanoyl-CoA hydro-lyase | (S)-3-Hydroxydodecanoyl-CoA ⇌ H2O + (2E)-Dodecenoyl-CoA | cytosol | 4.2.1.17 | gnl_DSMZ_unitig_0_quiver_consensus_3280824_3278668 or gnl_DSMZ_unitig_0_quiver_consensus_41899_44052 | -
3-Hydroxyisopentyl-CoA hydro-lyase | 3-Hydroxyisovaleryl-CoA ⇌ H2O + H+ + Dimethylacryloyl-CoA | cytosol | 4.2.1.17 | gnl_DSMZ_unitig_0_quiver_consensus_3280824_3278668 or gnl_DSMZ_unitig_0_quiver_consensus_41899_44052 | -
(2S,3S)-3-Hydroxy-2-methylbutanoyl-CoA hydro-liase | 2-methyl-3-hydroxy-butyryl-CoA ⇌ H2O + Tiglyl-CoA | cytosol | 4.2.1.17 | gnl_DSMZ_unitig_0_quiver_consensus_3280824_3278668 or gnl_DSMZ_unitig_0_quiver_consensus_41899_44052 | -
Enoyl-CoA-hydratase-1 | H2O + H+ + Tiglyl-CoA ⇌ 3-Hydroxy-2-methyl-butyryl-CoA | cytosol | 4.2.1.17 | gnl_DSMZ_unitig_0_quiver_consensus_3280824_3278668 or gnl_DSMZ_unitig_0_quiver_consensus_41899_44052 | -
(S)-3-Hydroxyisobutyryl-CoA hydro-lyase | H2O + Methacrylyl-CoA ⇌ (S)-3-Hydroxyisobutyryl-CoA | cytosol | 4.2.1.17 | gnl_DSMZ_unitig_0_quiver_consensus_3280824_3278668 or gnl_DSMZ_unitig_0_quiver_consensus_41899_44052 | -
(S)-3-Hydroxyhexadecanoyl-CoA hydro-lyase | (S)-3-Hydroxyhexadecanoyl-CoA ⇌ H2O + (2E)-Hexadecenoyl-CoA | cytosol | 4.2.1.17 | gnl_DSMZ_unitig_0_quiver_consensus_3280824_3278668 or gnl_DSMZ_unitig_0_quiver_consensus_41899_44052 | -
(S)-3-Hydroxytetradecanoyl-CoA hydro-lyase | (S)-3-Hydroxytetradecanoyl-CoA ⇌ H2O + (2E)-Tetradecenoyl-CoA | cytosol | 4.2.1.17 | gnl_DSMZ_unitig_0_quiver_consensus_3280824_3278668 or gnl_DSMZ_unitig_0_quiver_consensus_41899_44052 | -
(S)-Hydroxydecanoyl-CoA hydro-lyase | (S)-Hydroxydecanoyl-CoA ⇌ H2O + (2E)-Decenoyl-CoA | cytosol | 4.2.1.17 | gnl_DSMZ_unitig_0_quiver_consensus_3280824_3278668 or gnl_DSMZ_unitig_0_quiver_consensus_41899_44052 | -
(S)-Hydroxyoctanoyl-CoA hydro-lyase | (S)-Hydroxyoctanoyl-CoA ⇌ H2O + (2E)-Octenoyl-CoA | cytosol | 4.2.1.17 | gnl_DSMZ_unitig_0_quiver_consensus_3280824_3278668 or gnl_DSMZ_unitig_0_quiver_consensus_41899_44052 | -
(S)-Hydroxyhexanoyl-CoA hydro-lyase | (S)-Hydroxyhexanoyl-CoA ⇌ H2O + (2E)-Hexenoyl-CoA | cytosol | 4.2.1.17 | gnl_DSMZ_unitig_0_quiver_consensus_3280824_3278668 or gnl_DSMZ_unitig_0_quiver_consensus_41899_44052 | -
cis,cis-3,6-Dodecadienoyl-CoA delta3-cis-delta2-trans-isomerase | cis,cis-3,6-Dodecadienoyl-CoA ⇌ trans,cis-Lauro-2,6-dienoyl-CoA | cytosol | 5.3.3.8 | gnl_DSMZ_unitig_0_quiver_consensus_3280824_3278668 or gnl_DSMZ_unitig_0_quiver_consensus_41899_44052 | -
cis-2-Methyl-5-isopropylhexa-2,5-dienoyl-CoA hydro-lyase | H2O + cis-2-Methyl-5-isopropylhexa-2,5-dienoyl-CoA ⇌ 3-Hydroxy-2,6-dimethyl-5-methylene-heptanoyl-CoA | cytosol | 4.2.1.17 | gnl_DSMZ_unitig_0_quiver_consensus_3280824_3278668 or gnl_DSMZ_unitig_0_quiver_consensus_41899_44052 | -
trans-2-Methyl-5-isopropylhexa-2,5-dienoyl-CoA hydro-lyase | H2O + trans-2-Methyl-5-isopropylhexa-2,5-dienoyl-CoA ⇌ 3-Hydroxy-2,6-dimethyl-5-methylene-heptanoyl-CoA | cytosol | 4.2.1.17 | gnl_DSMZ_unitig_0_quiver_consensus_3280824_3278668 or gnl_DSMZ_unitig_0_quiver_consensus_41899_44052 | -
(3S)-3-hydroxyacyl-CoA hydro-lyase | H2O + 5-Carboxy-2-pentenoyl-CoA ⇌ H+ + (3S)-3-Hydroxyadipyl-CoA | cytosol | 4.2.1.17 | gnl_DSMZ_unitig_0_quiver_consensus_3280824_3278668 or gnl_DSMZ_unitig_0_quiver_consensus_41899_44052 | -
(3S)-3-Hydroxyacyl-CoA hydro-lyase | (S)-3-Hydroxyacyl-CoA ⇌ H2O + trans-2-Enoyl-CoA | cytosol | 4.2.1.17 | gnl_DSMZ_unitig_0_quiver_consensus_3280824_3278668 or gnl_DSMZ_unitig_0_quiver_consensus_41899_44052 | -
(3R)-3-Hydroxyacyl-CoA hydro-lyase | (R)-3-Hydroxyacyl-CoA ⇌ H2O + cis-2,3-Dehydroacyl-CoA | cytosol | 4.2.1.17 | gnl_DSMZ_unitig_0_quiver_consensus_3280824_3278668 or gnl_DSMZ_unitig_0_quiver_consensus_41899_44052 | -
(S)-3-Hydroxycapryloyl-CoA 3-epimerase | (S)-3-Hydroxycapryloyl-CoA ⇌ (R)-3-Hydroxycapryloyl-CoA | cytosol | 5.1.2.3 | gnl_DSMZ_unitig_0_quiver_consensus_1452115_1450217 or gnl_DSMZ_unitig_0_quiver_consensus_3280815_3278662 or gnl_DSMZ_unitig_0_quiver_consensus_41899_44052 | -
rxn07679 | 3-Hydroxy-OPC8-CoA ⇌ H2O + trans-2-Enoyl-OPC8-CoA | cytosol | 4.2.1.17 | gnl_DSMZ_unitig_0_quiver_consensus_3280824_3278668 or gnl_DSMZ_unitig_0_quiver_consensus_41899_44052 | -
rxn07683 | 3-Hydroxy-OPC6-CoA ⇌ H2O + trans-2-Enoyl-OPC6-CoA | cytosol | 4.2.1.17 | gnl_DSMZ_unitig_0_quiver_consensus_3280824_3278668 or gnl_DSMZ_unitig_0_quiver_consensus_41899_44052 | -
rxn07687 | 3-Hydroxy-OPC4-CoA ⇌ H2O + trans-2-Enoyl-OPC4-CoA | cytosol | 4.2.1.17 | gnl_DSMZ_unitig_0_quiver_consensus_3280824_3278668 or gnl_DSMZ_unitig_0_quiver_consensus_41899_44052 | -
3-hydroxy-5-methylhex-4-enoyl-CoA hydro-lyase | H2O + (2E)-5-Methylhexa-2,4-dienoyl-CoA ⇌ 3-Hydroxy-5-methylhex-4-enoyl-CoA | cytosol | 4.2.1.17 | gnl_DSMZ_unitig_0_quiver_consensus_3280824_3278668 or gnl_DSMZ_unitig_0_quiver_consensus_41899_44052 | -
3-hydroxyacyl-CoA dehydratase (3-hydroxyoctadecanoyl-CoA) | (S)-3-Hydroxyoctadecanoyl-CoA ⇌ H2O + (2E)-Octadecenoyl-CoA | cytosol | 4.2.1.17 | gnl_DSMZ_unitig_0_quiver_consensus_3280824_3278668 or gnl_DSMZ_unitig_0_quiver_consensus_41899_44052 | -
hexadecenoyl-coa cis-trans isomerization | Hexadecenoyl-CoA → H+ + (2E)-Hexadecenoyl-CoA | cytosol | 5.3.3.8 | gnl_DSMZ_unitig_0_quiver_consensus_3280824_3278668 or gnl_DSMZ_unitig_0_quiver_consensus_41899_44052 | -
Octadecenoyl-coa cis-trans isomerization | Octadecenoyl-CoA → (2E)-Octadecenoyl-CoA | cytosol | 5.3.3.8 | gnl_DSMZ_unitig_0_quiver_consensus_3280824_3278668 or gnl_DSMZ_unitig_0_quiver_consensus_41899_44052 | -
tetradecenoyl-coa cis-trans isomerization | Tetradecenoyl-CoA → H+ + (2E)-Tetradecenoyl-CoA | cytosol | 5.3.3.8 | gnl_DSMZ_unitig_0_quiver_consensus_3280824_3278668 or gnl_DSMZ_unitig_0_quiver_consensus_41899_44052 | -
Enoyl-CoA hydratase | H2O + H+ + Methacrylyl-CoA ⇌ 3-Hydroxyisobutyryl-CoA | cytosol | 4.2.1.17 | gnl_DSMZ_unitig_0_quiver_consensus_3280824_3278668 or gnl_DSMZ_unitig_0_quiver_consensus_41899_44052 | -

Subsystem: unsaturated, even numbered fatty acid beta-oxidation